# Cardiolipin Biosynthesis CL(a-13:0/i-17:0/i-16:0/i-13:0)[rac] (SMP0520554)

Organism: Mus musculus
Category: Metabolite Pathway / Metabolic

## Summary
Cardiolipin (CL) is an important component of the inner mitochondrial membrane where it constitutes about 20% of the total lipid composition. It is essential for the optimal function of numerous enzymes that are involved in mitochondrial energy metabolism (Wikipedia). Cardiolipin biosynthesis occurs mainly in the mitochondria, but there also exists an alternative synthesis route for CDP-diacylglycerol that takes place in the endoplasmic reticulum. This second route may supplement this pathway. All membrane-localized enzymes are coloured dark green in the image. First, dihydroxyacetone phosphate (or glycerone phosphate) from glycolysis is used by the cytosolic enzyme glycerol-3-phosphate dehydrogenase [NAD(+)] to synthesize sn-glycerol 3-phosphate. Second, the mitochondrial outer membrane enzyme glycerol-3-phosphate acyltransferase esterifies an acyl-group to the sn-1 position of sn-glycerol 3-phosphate to form 1-acyl-sn-glycerol 3-phosphate (lysophosphatidic acid or LPA). Third, the enzyme 1-acyl-sn-glycerol-3-phosphate acyltransferase converts LPA into phosphatidic acid (PA or 1,2-diacyl-sn-glycerol 3-phosphate) by esterifying an acyl-group to the sn-2 position of the glycerol backbone. PA is then transferred to the inner mitochondrial membrane to continue cardiolipin synthesis. Fourth, magnesium-dependent phosphatidate cytidylyltransferase catalyzes the conversion of PA into CDP-diacylglycerol. Fifth, CDP-diacylglycerol--glycerol-3-phosphate 3-phosphatidyltransferase synthesizes phosphatidylglycerophosphate (PGP). Sixth, phosphatidylglycerophosphatase and protein-tyrosine phosphatase dephosphorylates PGP to form phosphatidylglycerol (PG). Last, cardiolipin synthase catalyzes the synthesis of cardiolipin by transferring a phosphatidyl group from a second CDP-diacylglycerol to PG. It requires a divalent metal cation cofactor.

## Reactions among these elements
1. Dihydroxyacetone phosphate + NADH => Glycerol 3-phosphate + NAD; catalyst: Glycerol-3-phosphate dehydrogenase [NAD(+)], cytoplasmic (Gpd1)
2. Anteisotridecanoyl-CoA + Glycerol 3-phosphate => Coenzyme A + LysoPA(a-13:0/0:0); catalyst: Glycerol-3-phosphate acyltransferase
3. LysoPA(a-13:0/0:0) + Isoheptadecanoyl-CoA => PA(a-13:0/i-17:0) + Coenzyme A; catalyst: 1-Acyl-sn-glycerol-3-phosphate acyltransferase epsilon
4. Cytidine triphosphate + PA(a-13:0/i-17:0) => Pyrophosphate + CDP-DG(a-13:0/i-17:0); catalyst: Phosphatidate cytidylyltransferase 2
5. CDP-DG(a-13:0/i-17:0) + Glycerol 3-phosphate => PGP(a-13:0/i-17:0) + Cytidine monophosphate; catalyst: CDP-diacylglycerol--glycerol-3-phosphate 3-phosphatidyltransferase, mitochondrial

## Proteins
Glycerol-3-phosphate dehydrogenase [NAD(+)], cytoplasmic (Gpd1, P13707); Glycerol-3-phosphate dehydrogenase [NAD(+)], cytoplasmic (Gpd1, Q5DTS5); 1-Acyl-sn-glycerol-3-phosphate acyltransferase epsilon (Agpat5, Q9D1E8); 1-acyl-sn-glycerol-3-phosphate acyltransferase epsilon (Agpat5, Q8CGN6); Phosphatidate cytidylyltransferase 2 (Cds2, Q99L43); Phosphatidate cytidylyltransferase 2 (Cds2, Q6NSU1); CDP-diacylglycerol--glycerol-3-phosphate 3-phosphatidyltransferase, mitochondrial (Pgs1, Q8BHF7); CDP-diacylglycerol--glycerol-3-phosphate 3-phosphatidyltransferase, mitochondrial (Pgs1, Q8R4R7); Phosphatidylglycerophosphatase and protein-tyrosine phosphatase 1 (Ptpmt1, Q66GT5); Phosphatidylglycerophosphatase and protein-tyrosine phosphatase 1 (Ptpmt1, Q9D622); Glycerol-3-phosphate acyltransferase; Cardiolipin synthase

## Genes in the diagram
Gpam, Crls1

## Metabolites
Anteisotridecanoyl-CoA; CDP-DG(a-13:0/i-17:0); CDP-DG(i-16:0/i-13:0); Coenzyme A; Cytidine monophosphate; Cytidine triphosphate; Dihydroxyacetone phosphate; Glycerol 3-phosphate; Hydrogen Ion; Isoheptadecanoyl-CoA; LysoPA(a-13:0/0:0); NAD; NADH; PA(a-13:0/i-17:0); PG(16:0/16:0); PGP(a-13:0/i-17:0); Phosphate; Pyrophosphate; Water

## References
PMID 3027100, PMID 3755721, PMID 3015943, PMID 1721057, PMID 16682971, PMID 16141072